Lipopolysaccharide Biosynthesis / Recycling in an organism or community that the file does not name
Subsystem of NT5076 (franciscozorrilla/melanie_screen_GEMs), a genome-scale metabolic model of an organism or community that the file does not name. It holds 34 reactions and 4 genes.
The model file names no subsystems; reactions are grouped by the subsystem or pathway that their identifiers have in BiGG, VMH, KEGG or MetaCyc, so a group may be only a fragment of its pathway.

reaction | equation | compartment | EC | gene rule | PMID
KDOPS: 3-deoxy -D-manno-octulosonic -acid 8-phosphate synthase | D-Arabinose 5-phosphate + H2O + Phosphoenolpyruvate => 3-Deoxy-D-manno-octulosonate 8-phosphate + Phosphate | cytosol | 2.5.1.55 | - | -
KDOPP: 3-deoxy-manno-octulosonate-8-phosphatase | H2O + 3-Deoxy-D-manno-octulosonate 8-phosphate => 3-Deoxy-D-manno-2-octulosonate + Phosphate | cytosol | 3.1.3.45 | - | -
S7PI: Sedoheptulose 7-phosphate isomerase | Sedoheptulose 7-phosphate => D-Glycero-D-manno-heptose 7-phosphate | cytosol | 5.3.1.28 | NZ_AAXA02000007_1_9 | -
GMHEPK: D-glycero-D-manno-heptose 7-phosphate kinase | ATP + D-Glycero-D-manno-heptose 7-phosphate => ADP + D-Glycero-D-manno-heptose 1,7-bisphosphate + H+ | cytosol | - | NZ_AAXA02000013_1_76 | -
GMHEPPA: D-glycero-D-manno-heptose 1,7-bisphosphate phosphatase | D-Glycero-D-manno-heptose 1,7-bisphosphate + H2O => D-Glycero-D-manno-heptose 1-phosphate + Phosphate | cytosol | - | - | -
GMHEPAT: D-glycero-D-manno-hepose 1-phosphate adenyltransferase | ATP + D-Glycero-D-manno-heptose 1-phosphate + H+ => ADP-D-glycero-D-manno-heptose + Diphosphate | cytosol | 2.7.7.70 | NZ_AAXA02000013_1_76 | -
AGMHE: ADP-D-glycero-D-manno-heptose epimerase | ADP-D-glycero-D-manno-heptose => ADP-L-glycero-D-manno-heptose | cytosol | 5.1.3.20 | - | -
HEPT1N: Heptosyltransferase I (LPS core synthesis) (glucosediaminyl) | ADP-L-glycero-D-manno-heptose + KDO(2)-lipid (A) (glucosediaminyl) => ADP + H+ + Heptosyl-kdo2-lipidA (glucosediaminyl) | cytosol | - | - | -
HEPT2N: Heptosyltransferase II (LPS core synthesis) (glucosediaminyl) | ADP-L-glycero-D-manno-heptose + Heptosyl-kdo2-lipidA (glucosediaminyl) => ADP + H+ + Heptosyl-heptosyl-kdo2-lipidA (glucosediaminyl) | cytosol | - | - | -
GLCTR4N: Glucosyltransferase (LPS core synthesis) (glucosediamine) (glucosyl-(1->4Hep1)-heptosyl-(1->3)-heptosyl-(1->5)-kdo2-lipidA) | UDPglucose + Heptosyl-heptosyl-kdo2-lipidA (glucosediaminyl) => H+ + UDP + Glucosyl-heptosyl-heptosyl-kdo2-lipidA (glucosediamine) | cytosol | - | - | -
HEPT5N: Heptosyltransferase (LPS core synthesis) (glucosediamine) (heptosyl-(1->3Hep2)-glucosyl-(1->4Hep1)-heptosyl-(1->3)-heptosyl-(1->5)-kdo2-lipidA) | ADP-L-glycero-D-manno-heptose + Glucosyl-heptosyl-heptosyl-kdo2-lipidA (glucosediamine) => ADP + H+ + Heptosyl-glucosyl-heptosyl-heptosyl-kdo2-lipidA (glucosediamine) | cytosol | - | - | -
GM2LIPAabcpp: Geobacter metallireucens modelified lipid A transport via ABC system (periplasm) | ATP [cytosol] + H2O [cytosol] + Heptosyl-glucosyl-heptosyl-heptosyl-kdo2-lipidA (glucosediamine) [cytosol] => ADP [cytosol] + H+ [cytosol] + Phosphate [cytosol] + Heptosyl-glucosyl-heptosyl-heptosyl-kdo2-lipidA (glucosediamine) [periplasm] | several | - | NZ_AAXA02000015_1_56 | -
LA4NTGM2pp: 4-amino-4-deoxy-L-arabinotransferase (LPS lipid A modification, periplasmic face of membrane)) | Undecaprenyl phosphate-4-amino-4-deoxy-L-arabinose + Heptosyl-glucosyl-heptosyl-heptosyl-kdo2-lipidA (glucosediamine) => Undecaprenyl phosphate + 4-Amino-4-deoxy-L-arabinose modified core oligosaccharide lipid A (G. metallireducens, variant 2) | periplasm | - | - | -
GM2LIPAabctex: G. metallireducens core lipid A transport via ABC system (periplasm to extracellular) | ATP [cytosol] + H2O [cytosol] + 4-Amino-4-deoxy-L-arabinose modified core oligosaccharide lipid A (G. metallireducens, variant 2) [periplasm] => ADP [cytosol] + H+ [cytosol] + Phosphate [cytosol] + 4-Amino-4-deoxy-L-arabinose modified core oligosaccharide lipid A (G. metallireducens, variant 2) [extracellular space] | several | - | NZ_AAXA02000008_1_92 | -
UDCPPtppi: Undecaprenyl phosphate transport (cytoplasm to periplasm) | Undecaprenyl phosphate [periplasm] => Undecaprenyl phosphate [cytosol] | several | - | - | -
OGLT: Galactosyltransferase LPS O antigen biosynthesis | Undecaprenyl phosphate + UDPgalactose => UMP + Undecaprenyl-diphosphate-galactose | cytosol | - | - | -
ORLT: Rhamnosyl transferase LPS O antigen biosynthesis | DTDP-L-rhamnose + Undecaprenyl-diphosphate-galactose => DTDP + H+ + Undecaprenyl-diphosphate-galactose-rhamnose | cytosol | - | - | -
OMLT: Mannosyl transferase LPS O antigen biosynthesis | GDP-D-mannose + Undecaprenyl-diphosphate-galactose-rhamnose => GDP + H+ + Undecaprenyl-diphosphate-galactose-rhamnose-mannose | cytosol | - | - | -
OALT: Abequosyl transferase LPS O antigen biosynthesis | Undecaprenyl-diphosphate-galactose-rhamnose-mannose + CDP-abequose => CDP + H+ + Undecaprenyl diphosphate galactose-rhamnose-mannose-abequose | cytosol | - | - | -
UACGAMDH: UDP-N-acetylglucosamine 3-dehydrogenase, NAD-dependent | NAD+ + UDP-N-acetyl-D-glucosamine <=> H+ + NADH + UDP-2-acetamido-2-deoxy-alpha-D-ribo-hexopyranos-3-ulose | cytosol | - | - | -
UACGAMOAT: UDP-2-acetamido-2-deoxy-alpha-D-ribo-hexopyranos-3-ulose 3-aminotransferase | L-Glutamate + UDP-2-acetamido-2-deoxy-alpha-D-ribo-hexopyranos-3-ulose <=> 2-Oxoglutarate + UDP-2-N-acetylglucose-2,3-diamine | cytosol | - | - | -
UDPKAAT: UDP-4''-ketopentose:UDP-4-amino-4-deoxy-L-arabinose aminotransferase | L-Glutamate + UDP-4-keto-pyranose <=> 2-Oxoglutarate + Uridine 5''-diphospho-{beta}-4-deoxy-4-amino-L-arabinose | cytosol | 2.6.1.87 | - | -
UAGAATN: UDP-2-N-acetylglucose-2,3-diamine acyltransferase | (R)-3-Hydroxytetradecanoyl-[acyl-carrier protein] + UDP-2-N-acetylglucose-2,3-diamine <=> Acyl carrier protein + H+ + UDP-3-N-(3-hydroxytetradecanoyl)-2-N-acetylglucosediamine | cytosol | - | - | -
UHGADAN: UDP-3-N-2-N-acetylglucosediamine deacetylase | H2O + UDP-3-N-(3-hydroxytetradecanoyl)-2-N-acetylglucosediamine => Acetate + UDP-3-N-(3-hydroxytetradecanoyl)-glucose-2,3-diamine | cytosol | - | - | -
U23GAATN: UDP-3-N-(3-hydroxymyristoyl)glucosediamine 2-N-acyltransferase | (R)-3-Hydroxytetradecanoyl-[acyl-carrier protein] + UDP-3-N-(3-hydroxytetradecanoyl)-glucose-2,3-diamine => Acyl carrier protein + H+ + UDP-2,3-bis(3-hydroxytetradecanoyl)glucosediamine | cytosol | - | - | -
LPADSSN: Lipid A disaccaride synthase (glucosediaminyl) | 2,3-Bis(3-hydroxytetradecanoyl)-beta-D-glucosediamine 1-phosphate + UDP-2,3-bis(3-hydroxytetradecanoyl)glucosediamine => H+ + UDP + Lipid A Disaccharide (glucosediaminyl) | cytosol | - | - | -
TDSKN: Tetraacyldisaccharide 4'kinase (glucosediaminyl) | ATP + Lipid A Disaccharide (glucosediaminyl) => ADP + H+ + 2,3,2'3'-Tetrakis(beta-hydroxymyristoyl)-D-glucosaminyl-1,6-beta-D-glucosediaminyl 1,4'-bisphosphate | cytosol | - | - | -
MOATN: 3-deoxy-D-manno-octulosonic acid transferase (glucosediaminyl) | CMP-3-deoxy-D-manno-octulosonate + 2,3,2'3'-Tetrakis(beta-hydroxymyristoyl)-D-glucosaminyl-1,6-beta-D-glucosediaminyl 1,4'-bisphosphate => CMP + H+ + KDO-lipid IV(A) (glucosediaminyl) | cytosol | - | - | -
MOAT2N: 3-deoxy-D-manno-octulosonic acid transferase (glucosediaminyl) | CMP-3-deoxy-D-manno-octulosonate + KDO-lipid IV(A) (glucosediaminyl) => CMP + H+ + KDO(2)-lipid IV(A) (glucosediaminyl) | cytosol | - | - | -
EDTXS1N: Endotoxin Synthesis (lauroyl transferase) (glucosediaminyl) | Dodecanoyl-ACP (n-C12:0ACP) + KDO(2)-lipid IV(A) (glucosediaminyl) => Acyl carrier protein + KDO(2)-lipid IV(A) with laurate (glucosediaminyl) | cytosol | - | - | -
EDTXS2N: Endotoxin Synthesis (myristoyl transferase) (glucosediaminyl) | Myristoyl-ACP (n-C14:0ACP) + KDO(2)-lipid IV(A) with laurate (glucosediaminyl) => Acyl carrier protein + KDO(2)-lipid (A) (glucosediaminyl) | cytosol | - | - | -
USHDN: UDP-N-2,N-3-di-(3-hydroxyacyl)glucosediamine pyrophosphatase | H2O + UDP-2,3-bis(3-hydroxytetradecanoyl)glucosediamine => 2 H+ + UMP + 2,3-Bis(3-hydroxytetradecanoyl)-beta-D-glucosediamine 1-phosphate | cytosol | - | - | -
UDPGDC: UDP-glucuronate C-4'' decarboxylase | NAD+ + UDP-D-glucuronate => CO2 + NADH + UDP-4-keto-pyranose | cytosol | 1.1.1.305 | - | -
ULA4Ntppi: Transport (cytoplasm to periplasm) | Undecaprenyl phosphate-4-amino-4-deoxy-L-arabinose [cytosol] => Undecaprenyl phosphate-4-amino-4-deoxy-L-arabinose [periplasm] | several | - | - | -

Genes: NZ_AAXA02000015_1_56, NZ_AAXA02000008_1_92, NZ_AAXA02000013_1_76, NZ_AAXA02000007_1_9